A KEGG organism pathway
Organism: Synechococcus sp. WH 8101 (Prokaryotes > Bacteria > Cyanobacteriota > Synechococcus)
Derived from the reference map by orthology, which does not show that the pathway is active here.
Only part of this genome's gene assignments is listed here.

Reactions
LL-2,6-Diaminoheptanedioate <=> meso-2,6-Diaminoheptanedioate (R02735, EC 5.1.1.7). Catalysed by diaminopimelate epimerase: SynWH8101_1474.
meso-2,6-Diaminoheptanedioate => L-Lysine. meso-2,6-Diaminoheptanedioate <=> L-Lysine + CO2 (R00451, EC 4.1.1.20). Catalysed by diaminopimelate decarboxylase: SynWH8101_0938.
N-Succinyl-2-L-amino-6-oxoheptanedioate <=> N-Succinyl-LL-2,6-diaminoheptanedioate. N-Succinyl-LL-2,6-diaminoheptanedioate + 2-Oxoglutarate <=> N-Succinyl-2-L-amino-6-oxoheptanedioate + L-Glutamate (R04475, EC 2.6.1.17). Catalysed by acetylornithine/N-succinyldiaminopimelate aminotransferase: SynWH8101_0723.

This pathway is Lysine biosynthesis - Synechococcus sp. WH 8101.
KEGG pathway synu00300
Class: Metabolism > Amino acid metabolism

Modules complete in this genome
Lysine biosynthesis, DAP aminotransferase pathway, aspartate => lysine (M00527)
